Histidine metabolism in an organism or community that the file does not name
Subsystem of B_dorei (behzadk/ParaGEM), a genome-scale metabolic model of an organism or community that the file does not name. It holds 14 reactions and 13 genes.
The model file names no subsystems; reactions are grouped by the subsystem or pathway that their identifiers have in BiGG, VMH, KEGG or MetaCyc, so a group may be only a fragment of its pathway.

- H2O + N-Formyl-L-glutamate -> Formate + L-Glutamate + 2 H+ in the cytosol. N-Formyl-L-glutamate amidohydrolase (EC 3.5.1.68), no gene assigned.
- L-Glutamate + 3-(Imidazol-4-yl)-2-oxopropyl phosphate -> 2-Oxoglutarate + L-Histidinol phosphate in the cytosol. Histidinol-phosphate transaminase (EC 2.6.1.9), encoded by EEB23948_1.
- H2O + L-Histidinol phosphate -> L-Histidinol + Phosphate in the cytosol. Histidinol-phosphatase (EC 3.1.3.15), encoded by EEB23949_1 or EEB24841_1.
- H2O + L-Histidinol + 2 NAD+ -> 3 H+ + L-Histidine + 2 NADH in the cytosol. Histidinol dehydrogenase (EC 1.1.1.23), encoded by EEB23947_1.
- L-Histidine -> Ammonium + Urocanate in the cytosol. Histidase r (EC 4.3.1.3), encoded by EEB25678_1 or EEB27296_1.
- H2O + Urocanate -> 4-Imidazolone-5-propanoate in the cytosol. Urocanase (EC 4.2.1.49), encoded by EEB27300_1.
- H2O + 4-Imidazolone-5-propanoate -> H+ + N-Formimidoyl-L-glutamate in the cytosol. Imidazolonepropionase (EC 3.5.2.7), encoded by EEB27298_1.
- ATP + Alpha-D-Ribose 5-phosphate <-> AMP + H+ + 5-Phospho-alpha-D-ribose 1-diphosphate in the cytosol. Phosphoribosylpyrophosphate synthetase (EC 2.7.6.1), encoded by EEB25013_1.
- ATP + 5-Phospho-alpha-D-ribose 1-diphosphate -> Diphosphate + 1-(5-Phosphoribosyl)-ATP in the cytosol. ATP phosphoribosyltransferase (EC 2.4.2.17), encoded by EEB23946_1.
- H2O + 1-(5-Phosphoribosyl)-ATP -> H+ + Diphosphate + 1-(5-Phosphoribosyl)-AMP in the cytosol. Phosphoribosyl-ATP pyrophosphatase (EC 3.6.1.31), encoded by EEB26542_1.
- H2O + 1-(5-Phosphoribosyl)-AMP -> 1-(5-Phosphoribosyl)-5-[(5-phosphoribosylamino)methylideneamino]imidazole-4-carboxamide in the cytosol. Phosphoribosyl-AMP cyclohydrolase (EC 3.5.4.19), encoded by EEB26542_1.
- 1-(5-Phosphoribosyl)-5-[(5-phosphoribosylamino)methylideneamino]imidazole-4-carboxamide <-> 5-[(5-phospho-1-deoxyribulos-1-ylamino)methylideneamino]-1-(5-phosphoribosyl)imidazole-4-carboxamide in the cytosol. 1-(5-phosphoribosyl)-5-[(5-phosphoribosylamino)methylideneamino)imidazole-4-carboxamide isomerase (EC 5.3.1.16), encoded by EEB26544_1.
- L-Glutamine + 5-[(5-phospho-1-deoxyribulos-1-ylamino)methylideneamino]-1-(5-phosphoribosyl)imidazole-4-carboxamide -> 5-Amino-1-(5-Phospho-D-ribosyl)imidazole-4-carboxamide + D-erythro-1-(Imidazol-4-yl)glycerol 3-phosphate + L-Glutamate + H+ in the cytosol. Imidazole-glycerol-3-phosphate synthase (EC 4.1.3.-), encoded by EEB26543_1.
- D-erythro-1-(Imidazol-4-yl)glycerol 3-phosphate -> H2O + 3-(Imidazol-4-yl)-2-oxopropyl phosphate in the cytosol. Imidazoleglycerol-phosphate dehydratase (EC 4.2.1.19), encoded by EEB23949_1.